Cardiolipin Biosynthesis CL(22:6(4Z,7Z,10Z,13Z,16Z,19Z)/14:0/16:1(9Z)/16:1(9Z)) (SMP0673844)

Organism: Rattus norvegicus
Category: Metabolite Pathway / Metabolic

Description
Cardiolipin (CL) is an important component of the inner mitochondrial membrane where it constitutes about 20% of the total lipid composition. It is essential for the optimal function of numerous enzymes that are involved in mitochondrial energy metabolism (Wikipedia). Cardiolipin biosynthesis occurs mainly in the mitochondria, but there also exists an alternative synthesis route for CDP-diacylglycerol that takes place in the endoplasmic reticulum. This second route may supplement this pathway. All membrane-localized enzymes are coloured dark green in the image. First, dihydroxyacetone phosphate (or glycerone phosphate) from glycolysis is used by the cytosolic enzyme glycerol-3-phosphate dehydrogenase [NAD(+)] to synthesize sn-glycerol 3-phosphate. Second, the mitochondrial outer membrane enzyme glycerol-3-phosphate acyltransferase esterifies an acyl-group to the sn-1 position of sn-glycerol 3-phosphate to form 1-acyl-sn-glycerol 3-phosphate (lysophosphatidic acid or LPA). Third, the enzyme 1-acyl-sn-glycerol-3-phosphate acyltransferase converts LPA into phosphatidic acid (PA or 1,2-diacyl-sn-glycerol 3-phosphate) by esterifying an acyl-group to the sn-2 position of the glycerol backbone. PA is then transferred to the inner mitochondrial membrane to continue cardiolipin synthesis. Fourth, magnesium-dependent phosphatidate cytidylyltransferase catalyzes the conversion of PA into CDP-diacylglycerol. Fifth, CDP-diacylglycerol--glycerol-3-phosphate 3-phosphatidyltransferase synthesizes phosphatidylglycerophosphate (PGP). Sixth, phosphatidylglycerophosphatase and protein-tyrosine phosphatase dephosphorylates PGP to form phosphatidylglycerol (PG). Last, cardiolipin synthase catalyzes the synthesis of cardiolipin by transferring a phosphatidyl group from a second CDP-diacylglycerol to PG. It requires a divalent metal cation cofactor.

References
PMID 15057822, PMID 22673903, PMID 15489334, PMID 15632090